Biosynthesis of unsaturated fatty acids in Saccharomyces cerevisiae S288C
Subsystem of The Consensus Genome-Scale Metabolic Model of Yeast (hongzhonglu/digital_cell_course), a genome-scale metabolic model of Saccharomyces cerevisiae S288C. It holds 24 reactions and 6 genes.

reaction | equation | compartment | EC | gene rule | PMID
enoyl-ACP reductase (butanoyl-ACP) | H+ + NADPH + trans-but-2-enoyl-ACP → NADP(+) + butanoyl-ACP | mitochondrion | 1.3.1.104 | ETR1 [YBR026C] | 11509667
enoyl-ACP reductase (hexanoyl-ACP) | H+ + NADPH + trans-hex-2-enoyl-ACP → NADP(+) + hexanoyl-ACP | mitochondrion | 1.3.1.104 | ETR1 [YBR026C] | 11509667
enoyl-ACP reductase (octanoyl-ACP) | H+ + NADPH + trans-oct-2-enoyl-ACP → NADP(+) + octanoyl-ACP | mitochondrion | 1.3.1.104 | ETR1 [YBR026C] | 11509667
elongase II or III (3-oxoicosanoyl-CoA) | malonyl-CoA + H+ + stearoyl-CoA → carbon dioxide + coenzyme A + 3-oxoicosanoyl-CoA | endoplasmic reticulum membrane | 2.3.1.199 | ELO2 [YCR034W] or ELO3 [YLR372W] | 22345606
B-ketoacyl-CoA reductase (3-hydroxyicosanoyl-CoA) | H+ + 3-oxoicosanoyl-CoA + NADPH → NADP(+) + 3-hydroxyicosanoyl-CoA | endoplasmic reticulum membrane | 1.1.1.330 | IFA38 [YBR159W] | 22345606
B-hydroxyacyl-CoA dehydratase (trans-icos-2-enoyl-CoA) | 3-hydroxyicosanoyl-CoA ⇌ H2O + trans-icos-2-enoyl-CoA | endoplasmic reticulum membrane | 4.2.1.134 | PHS1 [YJL097W] | 22345606
elongase II or III (3-oxodocosanoyl-CoA) | malonyl-CoA + H+ + icosanoyl-CoA → carbon dioxide + coenzyme A + 3-oxodocosanoyl-CoA | endoplasmic reticulum membrane | 2.3.1.199 | ELO2 [YCR034W] or ELO3 [YLR372W] | 22345606
B-ketoacyl-CoA reductase (3-hydroxydocosanoyl-CoA) | H+ + 3-oxodocosanoyl-CoA + NADPH → NADP(+) + 3-hydroxydocosanoyl-CoA | endoplasmic reticulum membrane | 1.1.1.330 | IFA38 [YBR159W] | 22345606
B-hydroxyacyl-CoA dehydratase (trans-docos-2-enoyl-CoA) | 3-hydroxydocosanoyl-CoA ⇌ H2O + trans-docos-2-enoyl-CoA | endoplasmic reticulum membrane | 4.2.1.134 | PHS1 [YJL097W] | 22345606
elongase II or III (3-oxotetracosanoyl-CoA) | malonyl-CoA + H+ + docosanoyl-CoA → carbon dioxide + coenzyme A + 3-oxotetracosanoyl-CoA | endoplasmic reticulum membrane | 2.3.1.199 | ELO2 [YCR034W] or ELO3 [YLR372W] | 22345606
B-ketoacyl-CoA reductase (3-hydroxytetracosanoyl-CoA) | H+ + 3-oxotetracosanoyl-CoA + NADPH → NADP(+) + 3-hydroxytetracosanoyl-CoA | endoplasmic reticulum membrane | 1.1.1.330 | IFA38 [YBR159W] | 22345606
B-hydroxyacyl-CoA dehydratase (trans-tetracos-2-enoyl-CoA) | 3-hydroxytetracosanoyl-CoA → H2O + trans-tetracos-2-enoyl-CoA | endoplasmic reticulum membrane | 4.2.1.134 | PHS1 [YJL097W] | 22345606
elongase III (3-oxohexacosanoyl-CoA) | malonyl-CoA + H+ + tetracosanoyl-CoA → carbon dioxide + coenzyme A + 3-oxohexacosanoyl-CoA | endoplasmic reticulum membrane | 2.3.1.199 | ELO3 [YLR372W] | 22345606
B-ketoacyl-CoA reductase ((S)-3-hydroxyhexacosanoyl-CoA) | H+ + 3-oxohexacosanoyl-CoA + NADPH → NADP(+) + (S)-3-hydroxyhexacosanoyl-CoA | endoplasmic reticulum membrane | 1.1.1.330 | IFA38 [YBR159W] | 22345606
B-hydroxyacyl-CoA dehydratase (trans-hexacos-2-enoyl-CoA) | (S)-3-hydroxyhexacosanoyl-CoA ⇌ H2O + trans-hexacos-2-enoyl-CoA | endoplasmic reticulum membrane | 4.2.1.134 | PHS1 [YJL097W] | 22345606
B-ketoacyl-CoA reductase ((S)-3-hydroxytetradecanoyl-CoA) | H+ + 3-oxotetradecanoyl-CoA + NADPH → NADP(+) + (S)-3-hydroxytetradecanoyl-CoA | endoplasmic reticulum membrane | 1.1.1.330 | IFA38 [YBR159W] | 22345606
B-hydroxyacyl-CoA dehydratase (trans-tetradec-2-enoyl-CoA) | (S)-3-hydroxytetradecanoyl-CoA ⇌ H2O + trans-tetradec-2-enoyl-CoA | endoplasmic reticulum membrane | 4.2.1.134 | PHS1 [YJL097W] | 22345606
B-ketoacyl-CoA reductase ((S)-3-hydroxypalmitoyl-CoA) | H+ + 3-oxopalmitoyl-CoA + NADPH → NADP(+) + (S)-3-hydroxypalmitoyl-CoA | endoplasmic reticulum membrane | 1.1.1.330 | IFA38 [YBR159W] | 22345606
B-hydroxyacyl-CoA dehydratase (trans-hexadec-2-enoyl-CoA) | (S)-3-hydroxypalmitoyl-CoA ⇌ H2O + trans-hexadec-2-enoyl-CoA | endoplasmic reticulum membrane | 4.2.1.134 | PHS1 [YJL097W] | 22345606
B-ketoacyl-CoA reductase (3-hydroxyoctadecanoyl-CoA) | H+ + 3-oxooctadecanoyl-CoA + NADPH → NADP(+) + 3-hydroxyoctadecanoyl-CoA | endoplasmic reticulum membrane | 1.1.1.330 | IFA38 [YBR159W] | 22345606
B-hydroxyacyl-CoA dehydratase (trans-octadec-2-enoyl-CoA) | 3-hydroxyoctadecanoyl-CoA ⇌ H2O + trans-octadec-2-enoyl-CoA | endoplasmic reticulum membrane | 4.2.1.134 | PHS1 [YJL097W] | 22345606
palmitoyl-CoA desaturase (n-C16:0CoA -> n-C16:1CoA), ER membrane | H+ + palmitoyl-CoA + oxygen + NADH → 2 H2O + palmitoleoyl-CoA(4-) + NAD | endoplasmic reticulum membrane | 1.14.19.1 | OLE1 [YGL055W] | 22345606
stearoyl-CoA desaturase (n-C18:0CoA -> n-C18:1CoA), ER membrane | H+ + stearoyl-CoA + oxygen + NADH → 2 H2O + NAD + oleoyl-CoA | endoplasmic reticulum membrane | 1.14.19.1 | OLE1 [YGL055W] | 22345606
palmitoyl-CoA hydrolase | H2O + trans-2,cis-9-octadecadienoyl-CoA → coenzyme A + H+ + (9Z,12Z)-octadecadienoate | cytoplasm | 3.1.2.-, 3.1.2.2 | - | -